Organism: Saccharomyces cerevisiae
Category: Metabolic

Summary
The biosynthesis of cardiolipin (CL) begins in the endoplasmic reticulum. Glycerone phosphate interacts with an NADPH resulting in the release of NADP and glycerol 3-phosphate. Glycerol 3-phosphate reacts with glycerol-3-phosphate O-acyltransferase resulting in the release of 1-acyl-sn-glycerol 3-phosphate (lysophosphatidic acid or LysoPA). The resulting compound reacts with an acyl-CoA via lysophosphatidate acyltransferase, resulting in the release of a phosphatidic acid (PA or 1,2-diacyl-sn-glycerol 3-phosphate). Phosphatidic acid is transported to the mitochondrial outer membrane. Once in, it gets transported into the mitochondrial inner membrane. The phosphatidic acid reacts with cytidine triphosphate through a phosphatidate cytidyltransferase resulting in the release of a CDP-diacylglycerol (CDP-DG). The resulting compound reacts with a glycerol 3-phosphate through a CDP-diacylglycerol-glycerol-3-phosphate 3-phosphatidyltransferase resulting in the release of cytidine monophosphate and phosphatidylglycerophosphate (PGP). PGP reacts with phosphatidylglycerophosphatase GEP4 resulting in the release of phosphatidylglycerol (PG). PG reacts with a CDP-DG through a cardiolipin synthase resulting in the release of CL and cytidine monophosphate. Cardiolipin remodelling begins with the removal of an acyl chain to form 1-monolysocardiolipin (1-MLCL) via the lipase Cld1p. This is followed by the enzyme Taz1p transferring an acyl chain from a phospholipid (e.g. phosphatidylcholine) to reform cardiolipin.

Reactions
1. Hydrogen Ion + Glycerone phosphate + NADPH => NADP + Glycerol 3-phosphate
2. (2E)-Hexadecenoyl-CoA + Glycerol 3-phosphate => Coenzyme A + 1-palmitoylglycerol 3-phosphate; catalyst: Glycerol-3-phosphate O-acyltransferase (GPT2, SCT1)
3. Palmityl-CoA + 1-palmitoylglycerol 3-phosphate => Coenzyme A + PA(14:1(9Z)/14:1(11Z)); catalyst: oleoyl-CoA: lysophosphatidate acyltransferase (LOA1, ALE1, TGL4, SLC1, TGL5)
4. Transport: PA(14:1(9Z)/14:1(11Z)) [Endoplasmic Reticulum] => PA(14:1(9Z)/14:1(11Z)) [Mitochondrial Outer Membrane]; transporter: ERMES COMPLEX (MMM1, MDM12, MDM10, MDM34)
5. Transport: PA(14:1(9Z)/14:1(11Z)) [Mitochondrial Outer Membrane] => PA(14:1(9Z)/14:1(11Z)) [Inner Membrane]; transporter: Ups1/Mdm35p heterodimer (UPS1, MDM35)
6. Cytidine triphosphate + Hydrogen Ion + PA(14:1(9Z)/14:1(11Z)) => CDP-DG(14:1(9Z)/14:1(11Z)) + Pyrophosphate; catalyst: Phosphatidate cytidylyltransferase (CDS1, TAM41); EC 2.7.7.41
7. CDP-DG(14:1(9Z)/14:1(11Z)) + Glycerol 3-phosphate => Cytidine monophosphate + PGP(16:0/16:0) + Hydrogen Ion; catalyst: CDP-diacylglycerol--glycerol-3-phosphate 3-phosphatidyltransferase (PGS1); EC 2.7.8.5
8. Water + PGP(16:0/16:0) => PG(16:0/16:0) + Phosphate; catalyst: Phosphatidylglycerophosphatase GEP4, mitochondrial (GEP4); EC 3.1.3.27
9. PG(16:0/16:0) + CDP-DG(16:1(9Z)/18:1(11Z)) => Cytidine monophosphate + Hydrogen Ion + CL(14:1(9Z)/14:1(11Z)/16:1(9Z)/18:1(11Z)); catalyst: Cardiolipin synthase (CMP-forming) (CRD1); EC 2.7.8.41
10. CL(14:1(9Z)/14:1(11Z)/16:1(9Z)/18:1(11Z)) => CL(14:1(9Z)/14:1(11Z)/16:1(9Z)/18:1(11Z)) (the change is not specified)
11. CL(14:1(9Z)/14:1(11Z)/16:1(9Z)/18:1(11Z)) => 1-MLCL(0:0/16:0/16:0/16:0); catalyst: lipase Cldp1 (CENPK1137D_3078)
12. 1-MLCL(0:0/16:0/16:0/16:0) => 2-MLCL(16:0/16:0/16:0/0:0)
13. 2-MLCL(16:0/16:0/16:0/0:0) => 2-MLCL(16:0/16:0/16:0/0:0) (the change is not specified)
14. 2-MLCL(16:0/16:0/16:0/0:0) => CL(14:1(9Z)/14:1(11Z)/16:1(9Z)/18:1(11Z)); catalyst: transacylase Taz1p (CENPK1137D_1833)

Proteins
Glycerol-3-phosphate O-acyltransferase 2 (GPT2, P36148); Glycerol-3-phosphate O-acyltransferase 1 (SCT1, P32784); acyl-CoA:lyso-phospholipid acyltransferase (ALE1, Q08548); Probable 1-acyl-sn-glycerol-3-phosphate acyltransferase (SLC1, P33333); Lipase 4 (TGL4, P36165); Lysophosphatidic acid:oleoyl-CoA acyltransferase 1 (LOA1, Q06508); Lipase 5 (TGL5, Q12043); CDP-diacylglycerol--glycerol-3-phosphate 3-phosphatidyltransferase (PGS1, P25578); Phosphatidate cytidylyltransferase, mitochondrial (TAM41, P53230); Phosphatidylglycerophosphatase GEP4, mitochondrial (GEP4, P38812); Protein UPS1, mitochondrial (UPS1, Q05776); Mitochondrial distribution and morphology protein 34 (MDM34, P53083); Phosphatidate cytidylyltransferase (CDS1, P38221); Mitochondrial distribution and morphology protein 35 (MDM35, O60200); Maintenance of mitochondrial morphology protein 1 (MMM1, P41800); Mitochondrial distribution and morphology protein 10 (MDM10, P18409); Mitochondrial distribution and morphology protein 12 (MDM12, Q92328); Cardiolipin synthase (CMP-forming) (CRD1, Q07560); lipase Cldp1 (CENPK1137D_3078, N1P9W4); transacylase Taz1p (CENPK1137D_1833, N1NWI7)

Metabolites
(2E)-Hexadecenoyl-CoA; 1-MLCL(0:0/16:0/16:0/16:0); 1-palmitoylglycerol 3-phosphate; 2-MLCL(16:0/16:0/16:0/0:0); CDP-DG(14:1(9Z)/14:1(11Z)); CDP-DG(16:1(9Z)/18:1(11Z)); CL(14:1(9Z)/14:1(11Z)/16:1(9Z)/18:1(11Z)); Coenzyme A; Cytidine monophosphate; Cytidine triphosphate; Glycerol 3-phosphate; Glycerone phosphate; Hydrogen Ion; NADP; NADPH; PA(14:1(9Z)/14:1(11Z)); PG(16:0/16:0); PGP(16:0/16:0); Palmityl-CoA; Phosphate; Pyrophosphate; Water

Pathway: Cardiolipin Biosynthesis CL(14:1(9Z)/14:1(11Z)/16:1(9Z)/18:1(11Z)) (SMP0009589, PW010447)